One subsystem of 2702.501 (emmamglass/bacterialvaginosis_interactions), a genome-scale metabolic model of Gardnerella vaginalis: 4 reactions and 4 genes.
The model file names no subsystems; reactions are grouped by the subsystem or pathway that their identifiers have in BiGG, VMH, KEGG or MetaCyc, so a group may be only a fragment of its pathway.
Gene identifiers with a prefix, such as gva:HMPREF0424_0607, appear to be sequence matches in KEGG and can belong to other species.

1. NTP:pyruvate O2-phosphotransferase, EC 2.7.1.40
   NTP + Pyruvate <-> NDP + Phosphoenolpyruvate + H+  (cytosol)
   Genes: gva:HMPREF0424_0607

2. Phosphoenolpyruvate Carboxylase, EC 4.1.1.31
   H2O + CO2 + Phosphoenolpyruvate <-> Phosphate + Oxaloacetate + H+  (cytosol)
   Genes: gva:HMPREF0424_0018

3. Glyoxalase Ii, EC 3.1.2.6
   (R)-S-Lactoylglutathione + H2O <-> GSH + D-Lactate + H+  (cytosol)
   Genes: hde:HDEF_2129

4. Pyruvate Formate Lyase, EC 2.3.1.54
   CoA + Pyruvate <-> Acetyl-CoA + Formate  (cytosol)
   Genes: gva:HMPREF0424_0886

Subsystem: Pyruvate metabolism